One subsystem of Lactobacillus composti DSM 18527 = JCM 14202 (Tjmoutinho/Lactobacillus), a genome-scale metabolic model of Agrilactobacillus composti DSM 18527 = JCM 14202: 3 reactions and 2 genes.
The model file names no subsystems; reactions are grouped by the subsystem or pathway that their identifiers have in BiGG, VMH, KEGG or MetaCyc, so a group may be only a fragment of its pathway.

- H2O + Inositol 1-phosphate => Phosphate + L-Inositol in the cytosol. 1D-myo-Inositol 1-phosphate phosphohydrolase (EC 3.1.3.25), encoded by 1423734_._3_._peg_._2519.
- H2O + Phytate <=> Phosphate + H+ + Inositol 1,2,3,5,6-pentakisphosphate in the cytosol. myo-inositol-hexakisphosphate 4-phosphohydrolase (EC 3.1.3.26, 3.1.3.62), encoded by 1423734_._3_._peg_._136.
- H2O + Inositol 4-phosphate => Phosphate + L-Inositol in the cytosol. 1D-myo-Inositol 4-phosphate phosphohydrolase (EC 3.1.3.25), encoded by 1423734_._3_._peg_._2519.

Genes: 1423734_._3_._peg_._2519, 1423734_._3_._peg_._136

Subsystem: Inositol phosphate metabolism